SRR22360836_bin.7 (ParkinsonLab/Chicken_microbiome): peptidoglycan maturation (meso-diaminopimelate containing)
Organism: an organism or community that the file does not name
5 reactions and 3 genes.

1. murein D,D-carboxypeptidase (murein5p5p) (periplasm) (rxn08892_c0), EC 3.4.16.4
   H2O + two linked disacharide pentapeptide murein units (uncrosslinked, middle of chain) ⇌ D-Alanine + two linked disacharide pentapeptide and tetrapeptide murein units (uncrosslinked, middle of chain)  (cytosol)
   Genes: k141_11239_2569_587 or k141_26908_3998_2388 or k141_40636_1916_189

2. murein D,D-carboxypeptidase (murein5px4p) (periplasm) (rxn08890_c0), EC 3.4.16.4
   D-Alanine + two disacharide linked murein units, tetrapeptide corsslinked tetrapeptide (A2pm->D-ala) (middle of chain) → H2O + two disacharide linked murein units, pentapeptide crosslinked tetrapeptide (A2pm->D-ala) (middle of chain)  (cytosol)
   Genes: k141_11239_2569_587 or k141_26908_3998_2388 or k141_40636_1916_189

3. murein D,D-carboxypeptidase (murein5px4px4p) (periplasm) (rxn08891_c0), EC 3.4.16.4
   D-Alanine + three disacharide linked murein units (tetrapeptide crosslinked tetrapeptide (A2pm->D-ala) & tetrapeptide corsslinked tetrapeptide (A2pm->D-ala)) (middle of chain) → H2O + three disacharide linked murein units (pentapeptide crosslinked tetrapeptide (A2pm->D-ala) tetrapeptide corsslinked tetrapeptide (A2pm->D-ala)) (middle of chain)  (cytosol)
   Genes: k141_11239_2569_587 or k141_26908_3998_2388 or k141_40636_1916_189

4. murein D,D-carboxypeptidase (murein5p4p) (periplasm) (rxn08893_c0), EC 3.4.16.4
   H2O + two linked disacharide pentapeptide and tetrapeptide murein units (uncrosslinked, middle of chain) ⇌ D-Alanine + two linked disacharide tetrapeptide murein units (uncrosslinked, middle of chain)  (cytosol)
   Genes: k141_11239_2569_587 or k141_26908_3998_2388 or k141_40636_1916_189

5. murein D,D-carboxypeptidase (murein5p3p) (periplasm) (rxn08894_c0), EC 3.4.16.4
   H2O + two linked disacharide pentapeptide and tripeptide murein units (uncrosslinked, middle of chain) ⇌ D-Alanine + two linked disacharide tetrapeptide and tripeptide murein units (uncrosslinked, middle of chain)  (cytosol)
   Genes: k141_11239_2569_587 or k141_26908_3998_2388 or k141_40636_1916_189